Metabolic pathways - Rhodococcus sp. JVH1 (part 5 of 9)
KEGG pathway rhoj01100
Organism: Rhodococcus sp. JVH1 (Prokaryotes > Bacteria > Actinomycetota > Rhodococcus)
Derived from the reference map by orthology, which does not show that the pathway is active here.
Only part of this genome's gene assignments is listed here.

Trehalose biosynthesis, D-glucose-1P => trehalose (module M00565, partly present):
6) 1-alpha-D-[(1->4)-alpha-D-Glucosyl](n-1)-alpha-D-glucopyranoside <=> alpha,alpha-Trehalose. 1-alpha-D-[(1->4)-alpha-D-Glucosyl](n-1)-alpha-D-glucopyranoside + H2O <=> alpha,alpha-Trehalose + Maltodextrin (R11256, EC 3.2.1.141). Catalysed by maltooligosyltrehalose trehalohydrolase: treZ (JVH1_32415).

Betaine degradation, bacteria, betaine => pyruvate (module M00975, partly present):
1) Betaine <=> N,N-Dimethylglycine. Reaction R13016.
2) N,N-Dimethylglycine <=> Sarcosine. N,N-Dimethylglycine + Tetrahydrofolate + Oxygen <=> Sarcosine + 5,10-Methylenetetrahydrofolate + Hydrogen peroxide (R01564, EC 1.5.3.10). Catalysed by dimethylglycine oxidase: JVH1_28260.
3) Sarcosine <=> Glycine. Sarcosine + H2O + Oxygen <=> Glycine + Formaldehyde + Hydrogen peroxide (R00610, EC 1.5.3.1). Catalysed by sarcosine oxidase: solA (JVH1_20895); sarcosine oxidase, subunit alpha: JVH1_28220; sarcosine oxidase, subunit beta: JVH1_28230; sarcosine oxidase, subunit delta: JVH1_28225; sarcosine oxidase, subunit gamma: JVH1_28215. Alternatively: Sarcosine + Tetrahydrofolate + Oxygen <=> Glycine + 5,10-Methylenetetrahydrofolate + Hydrogen peroxide (R12967, EC 1.5.3.24). Catalysed by sarcosine oxidase, subunit alpha: JVH1_28220; sarcosine oxidase, subunit beta: JVH1_28230; sarcosine oxidase, subunit delta: JVH1_28225; sarcosine oxidase, subunit gamma: JVH1_28215.
4) Glycine <=> L-Serine. 5,10-Methylenetetrahydrofolate + Glycine + H2O <=> Tetrahydrofolate + L-Serine (R00945, EC 2.1.2.1). Catalysed by glycine hydroxymethyltransferase: glyA (JVH1_07055), glyA (JVH1_22330), glyA (JVH1_28235).
5) L-Serine <=> Pyruvate. L-Serine <=> Pyruvate + Ammonia (R00220, EC 4.3.1.19). Catalysed by threonine dehydratase: ilvA (JVH1_07125), JVH1_27555, ilvA (JVH1_32400).

NAD biosynthesis, tryptophan => quinolinate => NAD (module M00912, partly present):
1) L-Tryptophan <=> L-Formylkynurenine. L-Tryptophan + Oxygen <=> L-Formylkynurenine (R00678, EC 1.13.11.11). Catalysed by tryptophan 2,3-dioxygenase: JVH1_28330.
2) L-Formylkynurenine <=> L-Kynurenine. Reaction R01959.
3) L-Kynurenine <=> 3-Hydroxy-L-kynurenine. Reaction R01960.
4) 3-Hydroxy-L-kynurenine <=> 3-Hydroxyanthranilate. 3-Hydroxy-L-kynurenine + H2O <=> 3-Hydroxyanthranilate + L-Alanine (R02668, EC 3.7.1.3). Catalysed by kynureninase: JVH1_28335.
5) 3-Hydroxyanthranilate <=> 2-Amino-3-carboxymuconate semialdehyde. Reaction R02665.
6) 2-Amino-3-carboxymuconate semialdehyde <=> Quinolinate. Quinolinate + H2O <=> 2-Amino-3-carboxymuconate semialdehyde (R04293). Non-enzymatic.
7) Quinolinate <=> Nicotinate D-ribonucleotide. Reaction R03348 (nadC), as in step 3 of module M00115.
8) Nicotinate D-ribonucleotide <=> Deamino-NAD+. Reaction R03005 (nadD), as in step 4 of module M00115.
9) Deamino-NAD+ <=> NAD+. Reaction R00189 (nadE), as in step 5 of module M00115.

Thiamine biosynthesis, prokaryotes, AIR (+ DXP/glycine) => TMP/TPP (module M00895, partly present):
1) Sulfur-carrier protein <=> Adenylyl-[sulfur-carrier protein]. Reaction R07459.
2) Adenylyl-[sulfur-carrier protein] <=> Thiocarboxy-[sulfur-carrier protein]. Reaction R07461.
3) New starting compound: Glycine <=> Iminoglycine. Glycine + Oxygen <=> Iminoglycine + Hydrogen peroxide (R07463, EC 1.4.3.19). Catalysed by glycine oxidase: thiO (JVH1_26335).
4) 1-Deoxy-D-xylulose 5-phosphate + Iminoglycine + Thiocarboxy-[sulfur-carrier protein] <=> 2-[(2R,5Z)-2-Carboxy-4-methylthiazol-5(2H)-ylidene]ethyl phosphate. Reaction R10247.
5) 2-[(2R,5Z)-2-Carboxy-4-methylthiazol-5(2H)-ylidene]ethyl phosphate <=> 2-(2-Carboxy-4-methylthiazol-5-yl)ethyl phosphate. Reaction R09977.
6) New starting compound: Aminoimidazole ribotide <=> 4-Amino-2-methyl-5-(phosphooxymethyl)pyrimidine. Aminoimidazole ribotide + S-Adenosyl-L-methionine <=> 4-Amino-2-methyl-5-(phosphooxymethyl)pyrimidine + 5'-Deoxyadenosine + L-Methionine + Formate + CO (R03472, EC 4.1.99.17). Catalysed by phosphomethylpyrimidine synthase: thiC (JVH1_26375).
7) 4-Amino-2-methyl-5-(phosphooxymethyl)pyrimidine <=> 4-Amino-5-hydroxymethyl-2-methylpyrimidine diphosphate. ATP + 4-Amino-2-methyl-5-(phosphooxymethyl)pyrimidine <=> ADP + 4-Amino-5-hydroxymethyl-2-methylpyrimidine diphosphate (R04509, EC 2.7.4.7). Catalysed by hydroxymethylpyrimidine/phosphomethylpyrimidine kinase: thiD (JVH1_26370).
8) 4-Amino-5-hydroxymethyl-2-methylpyrimidine diphosphate + 2-(2-Carboxy-4-methylthiazol-5-yl)ethyl phosphate <=> Thiamin monophosphate. 4-Amino-5-hydroxymethyl-2-methylpyrimidine diphosphate + 2-(2-Carboxy-4-methylthiazol-5-yl)ethyl phosphate <=> Thiamin monophosphate + Diphosphate + CO2 (R10712, EC 2.5.1.3). Catalysed by thiamine-phosphate pyrophosphorylase: thiE (JVH1_26330).
9) Thiamin monophosphate <=> Thiamin diphosphate. ATP + Thiamin monophosphate <=> ADP + Thiamin diphosphate (R00617, EC 2.7.4.16). Catalysed by thiamine-monophosphate kinase: JVH1_03745.

Tryptophan metabolism, tryptophan => kynurenine => 2-aminomuconate (module M00038, partly present):
1) L-Tryptophan <=> L-Formylkynurenine. Reaction R00678 (JVH1_28330), as in step 1 of module M00912.
2) L-Formylkynurenine <=> L-Kynurenine. Reaction R01959.
3) L-Kynurenine <=> 3-Hydroxy-L-kynurenine. Reaction R01960.
4) 3-Hydroxy-L-kynurenine <=> 3-Hydroxyanthranilate. Reaction R02668 (JVH1_28335), as in step 4 of module M00912.
5) 3-Hydroxyanthranilate <=> 2-Amino-3-carboxymuconate semialdehyde. Reaction R02665.
6) 2-Amino-3-carboxymuconate semialdehyde <=> 2-Aminomuconate semialdehyde. 2-Amino-3-carboxymuconate semialdehyde <=> 2-Aminomuconate semialdehyde + CO2 (R04323, EC 4.1.1.45). Catalysed by aminocarboxymuconate-semialdehyde decarboxylase: JVH1_23325.
7) 2-Aminomuconate semialdehyde <=> 2-Aminomuconate. 2-Aminomuconate semialdehyde + NAD+ + H2O <=> 2-Aminomuconate + H+ + NADH (R03889, EC 1.2.1.32). Catalysed by aminomuconate-semialdehyde/2-hydroxymuconate-6-semialdehyde dehydrogenase: JVH1_17180.

F420 biosynthesis, archaea (module M00378, partly present):
1) 5-Amino-6-(1-D-ribitylamino)uracil <=> 5-Amino-5-(4-hydroxybenzyl)-6-(D-ribitylimino)-5,6-dihydrouracil. 5-Amino-6-(1-D-ribitylamino)uracil + L-Tyrosine + S-Adenosyl-L-methionine <=> 5-Amino-5-(4-hydroxybenzyl)-6-(D-ribitylimino)-5,6-dihydrouracil + Iminoglycine + L-Methionine + 5'-Deoxyadenosine (R12161, EC 2.5.1.147). Catalysed by FO synthase: cofH (JVH1_02570), JVH1_06610.
2) 5-Amino-5-(4-hydroxybenzyl)-6-(D-ribitylimino)-5,6-dihydrouracil <=> 7,8-Didemethyl-8-hydroxy-5-deazariboflavin. 5-Amino-5-(4-hydroxybenzyl)-6-(D-ribitylimino)-5,6-dihydrouracil + S-Adenosyl-L-methionine <=> 7,8-Didemethyl-8-hydroxy-5-deazariboflavin + Ammonia + L-Methionine + 5'-Deoxyadenosine (R12162, EC 4.3.1.32). Catalysed by FO synthase: cofH, JVH1_06610.
3) New starting compound: (2S)-2-Phospholactate <=> (2S)-Lactyl-2-diphospho-5'-guanosine. (2S)-2-Phospholactate + GTP <=> (2S)-Lactyl-2-diphospho-5'-guanosine + Diphosphate (R09397, EC 2.7.7.68). Catalysed by 2-phospho-L-lactate/phosphoenolpyruvate guanylyltransferase: cofC (JVH1_02560), cofC (JVH1_03775).
4) (2S)-Lactyl-2-diphospho-5'-guanosine + 7,8-Didemethyl-8-hydroxy-5-deazariboflavin <=> Coenzyme F420-0. 7,8-Didemethyl-8-hydroxy-5-deazariboflavin + (2S)-Lactyl-2-diphospho-5'-guanosine <=> Coenzyme F420-0 + GMP (R09398, EC 2.7.8.28). Catalysed by LPPG:FO 2-phospho-L-lactate transferase: cofD (JVH1_04745).
5) Coenzyme F420-0 <=> Coenzyme F420-1. Reaction R09399.
6) Coenzyme F420-1 <=> Coenzyme F420. Reaction R09400.

Adenine ribonucleotide degradation, AMP => Urate (module M00958, partly present):
1) AMP <=> IMP. Reaction R00181.
2) IMP <=> Inosine. IMP + H2O <=> Inosine + Orthophosphate (R01126, EC 3.1.3.5). Catalysed by 5'-nucleotidase: JVH1_15830; 5'-nucleotidase: JVH1_26120; 5'/3'-nucleotidase: surE (JVH1_20430).
3) From the substrate of step 1: AMP <=> Adenosine. AMP + H2O <=> Adenosine + Orthophosphate (R00183, EC 3.1.3.5). Catalysed by 5'-nucleotidase: JVH1_15830; 5'-nucleotidase: JVH1_26120; 5'/3'-nucleotidase: surE.
4) Adenosine <=> Inosine. Adenosine + H2O <=> Inosine + Ammonia (R01560, EC 3.5.4.4). Catalysed by adenosine deaminase: JVH1_05070; purine-nucleoside/S-methyl-5'-thioadenosine phosphorylase / adenosine deaminase: pgeF (JVH1_32305).
5) Inosine <=> Hypoxanthine. Inosine + Orthophosphate <=> Hypoxanthine + alpha-D-Ribose 1-phosphate (R01863, EC 2.4.2.1). Catalysed by purine-nucleoside phosphorylase: JVH1_05035; purine-nucleoside/S-methyl-5'-thioadenosine phosphorylase / adenosine deaminase: pgeF.
6) Hypoxanthine <=> Xanthine. Reaction R01768 or R01769.
7) Xanthine <=> Urate. Reaction R02103 or R02107.

Ergothioneine biosynthesis, bacteria, histidine => ergothioneine (module M01062, partly present):
1) L-Glutamate + L-Cysteine <=> gamma-L-Glutamyl-L-cysteine. Reaction R00894 (egtA, JVH1_41565, JVH1_15280, JVH1_26425), as in step 1 of module M00118.
2) New starting compound: L-Histidine <=> Hercynine. L-Histidine + 3 S-Adenosyl-L-methionine + H+ <=> Hercynine + 3 S-Adenosyl-L-homocysteine (R01169, EC 2.1.1.44). Catalysed by L-histidine Nalpha-methyltransferase: egtD (JVH1_07805).
3) gamma-L-Glutamyl-L-cysteine + Hercynine <=> gamma-L-Glutamyl-S-(hercyn-2-yl)-L-cysteine S-oxide. Hercynine + gamma-L-Glutamyl-L-cysteine + Oxygen <=> gamma-L-Glutamyl-S-(hercyn-2-yl)-L-cysteine S-oxide + H2O (R11013, EC 1.14.99.50). Catalysed by gamma-glutamyl hercynylcysteine S-oxide synthase: egtB (JVH1_07815).
4) gamma-L-Glutamyl-S-(hercyn-2-yl)-L-cysteine S-oxide <=> S-(Hercyn-2-yl)-L-cysteine S-oxide. gamma-L-Glutamyl-S-(hercyn-2-yl)-L-cysteine S-oxide + H2O <=> S-(Hercyn-2-yl)-L-cysteine S-oxide + L-Glutamate (R11021, EC 3.5.1.118). Catalysed by gamma-glutamyl hercynylcysteine S-oxide hydrolase: egtC (JVH1_07810).
5) S-(Hercyn-2-yl)-L-cysteine S-oxide <=> Ergothioneine. Reaction R11023.

Galactofuranan biosynthesis, decaprenyl phosphate + UDP-GlcNAc (+ dTDP-Rha/UDP-Galf) => GL-5 (module M00888, partly present):
1) Decaprenol phosphate + UDP-N-acetyl-D-glucosamine <=> GlcNAc-pyrophosphoryldecaprenol. UDP-N-acetyl-D-glucosamine + Decaprenol phosphate <=> UMP + GlcNAc-pyrophosphoryldecaprenol (R12075, EC 2.7.8.35). Catalysed by UDP-GlcNAc:undecaprenyl-phosphate/decaprenyl-phosphate GlcNAc-1-phosphate transferase: JVH1_29950.
2) GlcNAc-pyrophosphoryldecaprenol + dTDP-L-rhamnose <=> Rhamnosyl-N-acetyl-glucosaminyl-decaprenyl diphosphate. Reaction R12077.
3) Rhamnosyl-N-acetyl-glucosaminyl-decaprenyl diphosphate + UDP-alpha-D-galactofuranose <=> Glycolipid 3. UDP-alpha-D-galactofuranose + Rhamnosyl-N-acetyl-glucosaminyl-decaprenyl diphosphate <=> UDP + Glycolipid 3 (R12078, EC 2.4.1.287). Catalysed by rhamnopyranosyl-N-acetylglucosaminyl-diphospho-decaprenol beta-1,3/1,4-galactofuranosyltransferase: JVH1_15895.
4) Glycolipid 3 <=> Glycolipid 4. UDP-alpha-D-galactofuranose + Glycolipid 3 <=> UDP + Glycolipid 4 (R12079, EC 2.4.1.287). Catalysed by rhamnopyranosyl-N-acetylglucosaminyl-diphospho-decaprenol beta-1,3/1,4-galactofuranosyltransferase: JVH1_15895.
5) Glycolipid 4 <=> Glycolipid 5. UDP-alpha-D-galactofuranose + Glycolipid 4 <=> UDP + Glycolipid 5 (R12080, EC 2.4.1.288). Catalysed by galactofuranosylgalactofuranosylrhamnosyl-N-acetylglucosaminyl-diphospho-decaprenol beta-1,5/1,6-galactofuranosyltransferase: JVH1_15915.

Methionine degradation (module M00035, partly present):
1) L-Methionine <=> S-Adenosyl-L-methionine. Orthophosphate + Diphosphate + S-Adenosyl-L-methionine <=> ATP + L-Methionine + H2O (R00177, EC 2.5.1.6). Catalysed by S-adenosylmethionine synthetase: metK (JVH1_00695).
2) S-Adenosyl-L-methionine <=> S-Adenosyl-L-homocysteine. Reaction R04858.
3) S-Adenosyl-L-homocysteine <=> L-Homocysteine. S-Adenosyl-L-homocysteine + H2O <=> Adenosine + L-Homocysteine (R00192, EC 3.13.2.1). Catalysed by adenosylhomocysteinase: ahcY (JVH1_04695).
4) L-Serine + L-Homocysteine <=> L-Cystathionine. Reaction R01290 (JVH1_07140), as in step 1 of module M00338.

Propanoyl-CoA metabolism, propanoyl-CoA => succinyl-CoA (module M00741, partly present):
1) Propanoyl-CoA <=> (S)-Methylmalonyl-CoA. ATP + Propanoyl-CoA + HCO3- <=> ADP + Orthophosphate + (S)-Methylmalonyl-CoA (R01859, EC 6.4.1.3). Catalysed by acetyl-CoA/propionyl-CoA carboxylase carboxyl transferase subunit: JVH1_31350; propionyl-CoA/long-chain acyl-CoA carboxylase carboxyl transferase subunit: JVH1_04845; acyl-CoA carboxylase epsilon subunit: JVH1_04850.
2) (S)-Methylmalonyl-CoA <=> (R)-Methylmalonyl-CoA. (R)-Methylmalonyl-CoA <=> (S)-Methylmalonyl-CoA (R02765, EC 5.1.99.1). Catalysed by methylmalonyl-CoA/ethylmalonyl-CoA epimerase: mce (JVH1_30070).
3) (R)-Methylmalonyl-CoA <=> Succinyl-CoA (R00833, EC 5.4.99.2). Catalysed by methylmalonyl-CoA mutase: scpA (JVH1_00325), mutA (JVH1_00330).

Toluene degradation, toluene => benzoate (module M00538, partly present):
1) Toluene <=> Benzyl alcohol. Benzyl alcohol + 2 Oxidized ferredoxin + H2O <=> Toluene + Oxygen + 2 Reduced ferredoxin + 2 H+ (R02550, EC 1.14.13.-). Catalysed by toluene monooxygenase system protein B: isoB (JVH1_41530); toluene monooxygenase system ferredoxin subunit: isoC (JVH1_41525); toluene monooxygenase system protein D: isoD (JVH1_41520); toluene monooxygenase system protein E: isoE (JVH1_41515).
2) Benzyl alcohol <=> Benzaldehyde. Benzyl alcohol + NAD+ <=> Benzaldehyde + NADH + H+ (R01763, EC 1.1.1.90). Catalysed by aryl-alcohol dehydrogenase: JVH1_23200.
3) Benzaldehyde <=> Benzoate. Benzaldehyde + NAD+ + H2O <=> Benzoate + NADH + H+ (R01419, EC 1.2.1.28). Catalysed by benzaldehyde dehydrogenase (NAD): JVH1_23530.

Molybdenum cofactor biosynthesis, GTP => molybdenum cofactor (module M00880, partly present):
1) GTP <=> (8S)-3',8-Cyclo-7,8-dihydroguanosine 5'-triphosphate. GTP + S-Adenosyl-L-methionine + Reduced acceptor <=> (8S)-3',8-Cyclo-7,8-dihydroguanosine 5'-triphosphate + 5'-Deoxyadenosine + L-Methionine + Acceptor (R09394, EC 4.1.99.22). Catalysed by GTP 3',8-cyclase: moaA (JVH1_04145).
2) (8S)-3',8-Cyclo-7,8-dihydroguanosine 5'-triphosphate <=> Precursor Z. (8S)-3',8-Cyclo-7,8-dihydroguanosine 5'-triphosphate + H2O <=> Precursor Z + Diphosphate (R11372, EC 4.6.1.17). Catalysed by cyclic pyranopterin monophosphate synthase: moaCB (JVH1_04155).
3) Precursor Z <=> Molybdopterin. Precursor Z + 2 Thiocarboxy-[sulfur-carrier protein] <=> Molybdopterin + 2 Sulfur-carrier protein (R09395, EC 2.8.1.12). Catalysed by molybdopterin synthase catalytic subunit: JVH1_04160.
4) Molybdopterin <=> Adenylated molybdopterin. Reaction R09726.
5) Adenylated molybdopterin <=> Molybdoenzyme molybdenum cofactor. Reaction R09735.

Pyrimidine degradation, uracil => 3-hydroxypropanoate (module M00939, partly present):
1) Uracil <=> (Z)-3-Ureidoacrylate peracid. Uracil + Reduced FMN + Oxygen <=> (Z)-3-Ureidoacrylate peracid + FMN (R09936, EC 1.14.99.46). Catalysed by pyrimidine oxygenase: JVH1_22150; flavin reductase: JVH1_28420.
2) (Z)-3-Ureidoacrylate peracid <=> (Z)-3-Peroxyaminoacrylate. (Z)-3-Ureidoacrylate peracid + H2O <=> (Z)-3-Peroxyaminoacrylate + Carbamate (R09947, EC 3.5.1.110). Catalysed by ureidoacrylate peracid hydrolase: JVH1_20385.
3) (Z)-3-Peroxyaminoacrylate <=> Aminoacrylate. Reaction R09982.
4) Aminoacrylate <=> 3-Oxopropanoate. Reaction R09983.
5) 3-Oxopropanoate <=> 3-Hydroxypropanoate. 3-Hydroxypropanoate + NADP+ <=> 3-Oxopropanoate + NADPH + H+ (R09289, EC 1.1.1.-). Catalysed by 3-hydroxypropanoate dehydrogenase: JVH1_22555.

Guanine ribonucleotide degradation, GMP => Urate (module M00959, partly present):
1) GMP <=> Guanosine. GMP + H2O <=> Guanosine + Orthophosphate (R01227, EC 3.1.3.5). Catalysed by 5'-nucleotidase: JVH1_15830; 5'-nucleotidase: JVH1_26120; 5'/3'-nucleotidase: surE.
2) Guanosine <=> Guanine. Guanosine + Orthophosphate <=> Guanine + alpha-D-Ribose 1-phosphate (R02147, EC 2.4.2.1). Catalysed by purine-nucleoside phosphorylase: JVH1_05035; purine-nucleoside/S-methyl-5'-thioadenosine phosphorylase / adenosine deaminase: pgeF.
3) Guanine <=> Xanthine. Guanine + H2O <=> Xanthine + Ammonia (R01676, EC 3.5.4.3). Catalysed by guanine deaminase: JVH1_17415.
4) Xanthine <=> Urate. Reaction R02103 or R02107.

Thiamine salvage pathway, HMP/HET => TMP (module M00899, partly present):
1) 5-(2-Hydroxyethyl)-4-methylthiazole <=> 4-Methyl-5-(2-phosphooxyethyl)thiazole. Reaction R04448.
2) New starting compound: 4-Amino-5-hydroxymethyl-2-methylpyrimidine <=> 4-Amino-2-methyl-5-(phosphooxymethyl)pyrimidine. ATP + 4-Amino-5-hydroxymethyl-2-methylpyrimidine <=> ADP + 4-Amino-2-methyl-5-(phosphooxymethyl)pyrimidine (R03471, EC 2.7.1.49). Catalysed by hydroxymethylpyrimidine/phosphomethylpyrimidine kinase: thiD.
3) 4-Amino-2-methyl-5-(phosphooxymethyl)pyrimidine <=> 4-Amino-5-hydroxymethyl-2-methylpyrimidine diphosphate. Reaction R04509 (thiD), as in step 7 of module M00895.
4) 4-Amino-5-hydroxymethyl-2-methylpyrimidine diphosphate + 4-Methyl-5-(2-phosphooxyethyl)thiazole <=> Thiamin monophosphate. 4-Amino-5-hydroxymethyl-2-methylpyrimidine diphosphate + 4-Methyl-5-(2-phosphooxyethyl)thiazole <=> Diphosphate + Thiamin monophosphate (R03223, EC 2.5.1.3). Catalysed by thiamine-phosphate pyrophosphorylase: thiE.

GABA biosynthesis, eukaryotes, putrescine => GABA (module M00135, partly present):
1) Putrescine <=> N-Acetylputrescine. Reaction R01156.
2) N-Acetylputrescine <=> N4-Acetylaminobutanal. N-Acetylputrescine + H2O + Oxygen <=> N4-Acetylaminobutanal + Ammonia + Hydrogen peroxide (R04025, EC 1.4.3.4). Catalysed by monoamine oxidase: JVH1_28490.
3) N4-Acetylaminobutanal <=> 4-Acetamidobutanoate. N4-Acetylaminobutanal + NAD+ + H2O <=> 4-Acetamidobutanoate + NADH + H+ (R05050, EC 1.2.1.3). Catalysed by aldehyde dehydrogenase (NAD+): JVH1_10395.
4) 4-Acetamidobutanoate <=> 4-Aminobutanoate. Reaction R01987.

Assimilatory nitrate reduction, nitrate => ammonia (module M00531, partly present):
1) Nitrate <=> Nitrite. Reaction R00791 or R00794 or R00796 or R00798.
2) Nitrite <=> Ammonia. Ammonia + 3 NAD+ + 2 H2O <=> Nitrite + 3 NADH + 3 H+ (R00787, EC 1.7.1.15, 1.7.1.4). Catalysed by nitrite reductase (NADH) large subunit: nirB (JVH1_04475); nitrite reductase (NADH) small subunit: nirD (JVH1_04470); nitrite reductase [NAD(P)H] small subunit: JVH1_33415; nitrite reductase [NAD(P)H] large subunit: nirB (JVH1_33420). Alternatively: Ammonia + 3 NADP+ + 2 H2O <=> Nitrite + 3 NADPH + 3 H+ (R00789, EC 1.7.1.4). Catalysed by nitrite reductase [NAD(P)H] small subunit: JVH1_33415; nitrite reductase [NAD(P)H] large subunit: nirB.

Glycogen degradation, glycogen => glucose-6P (module M00855, partly present):
1) Starch <=> D-Glucose 1-phosphate. Starch + Orthophosphate <=> Amylose + D-Glucose 1-phosphate (R02111, EC 2.4.1.1). Catalysed by glycogen phosphorylase: glgP (JVH1_30120); 4-alpha-glucanotransferase: malQ (JVH1_12125).
2) D-Glucose 1-phosphate <=> D-Glucose 6-phosphate (R08639, EC 5.4.2.2). Catalysed by phosphoglucomutase: pgm.

Zeaxanthin biosynthesis, lycopene => beta-carotene => zeaxanthin (module M01045, partly present):
1) Lycopene <=> gamma-Carotene (R05341, EC 5.5.1.19). Catalysed by lycopene beta-cyclase: JVH1_00470.
2) gamma-Carotene <=> beta-Carotene (R03824, EC 5.5.1.19). Catalysed by lycopene beta-cyclase: JVH1_00470.
3) beta-Carotene => beta-Cryptoxanthin. Reaction R07558.
4) beta-Cryptoxanthin => Zeaxanthin. Reaction R07559.

Further reactions:
* (25R)-3alpha,7alpha,12alpha-Trihydroxy-5beta-cholestan-26-oyl-CoA <=> (25S)-3alpha,7alpha,12alpha-Trihydroxy-5beta-cholestan-26-oyl-CoA (R08734, EC 5.1.99.4). Catalysed by alpha-methylacyl-CoA racemase: JVH1_40435.
* (25R)-3alpha,7alpha-Dihydroxy-5beta-cholestanoyl-CoA <=> (25S)-3alpha,7alpha-Dihydroxy-5beta-cholestanoyl-CoA (R08739, EC 5.1.99.4). Catalysed by alpha-methylacyl-CoA racemase: JVH1_40435.
* Obtusifoliol <=> 4alpha-Methyl-5alpha-ergosta-8,14,24(28)-trien-3beta-ol. Obtusifoliol + 3 [Reduced NADPH---hemoprotein reductase] + 3 Oxygen <=> 4alpha-Methyl-5alpha-ergosta-8,14,24(28)-trien-3beta-ol + Formate + 3 [Oxidized NADPH---hemoprotein reductase] + 4 H2O (R05731, EC 1.14.14.154). Catalysed by sterol 14alpha-demethylase: JVH1_12895.
* Propenoyl-CoA <=> Propanoyl-CoA. Propanoyl-CoA + NADP+ <=> Propenoyl-CoA + NADPH + H+ (R00919, EC 1.3.1.-). Catalysed by acrylyl-CoA reductase (NADPH): JVH1_23600.
* Lanosterol <=> 4,4-Dimethyl-5alpha-cholesta-8,14,24-trien-3beta-ol. Lanosterol + 3 [Reduced NADPH---hemoprotein reductase] + 3 Oxygen <=> 4,4-Dimethyl-5alpha-cholesta-8,14,24-trien-3beta-ol + Formate + 3 [Oxidized NADPH---hemoprotein reductase] + 4 H2O (R05640, EC 1.14.14.154). Catalysed by sterol 14alpha-demethylase: JVH1_12895.
* OPC8-CoA <=> trans-2-Enoyl-OPC8-CoA. OPC8-CoA + FAD <=> trans-2-Enoyl-OPC8-CoA + FADH2 (R07888, EC 1.3.3.6). Catalysed by acyl-CoA oxidase: JVH1_27050.
* 3-Oxo-OPC8-CoA <=> OPC6-CoA. OPC6-CoA + Acetyl-CoA <=> CoA + 3-Oxo-OPC8-CoA (R07891, EC 2.3.1.16). Catalysed by acetyl-CoA acyltransferase: JVH1_16730.
* OPC6-CoA <=> trans-2-Enoyl-OPC6-CoA. OPC6-CoA + FAD <=> trans-2-Enoyl-OPC6-CoA + FADH2 (R07892, EC 1.3.3.6). Catalysed by acyl-CoA oxidase: JVH1_27050.
* 3-Oxo-OPC6-CoA <=> OPC4-CoA. OPC4-CoA + Acetyl-CoA <=> CoA + 3-Oxo-OPC6-CoA (R07895, EC 2.3.1.16). Catalysed by acetyl-CoA acyltransferase: JVH1_16730.
* OPC4-CoA <=> trans-2-Enoyl-OPC4-CoA. OPC4-CoA + FAD <=> trans-2-Enoyl-OPC4-CoA + FADH2 (R07896, EC 1.3.3.6). Catalysed by acyl-CoA oxidase: JVH1_27050.
* 3-Oxo-OPC4-CoA <=> (+)-7-Isojasmonic acid CoA. (+)-7-Isojasmonic acid CoA + Acetyl-CoA <=> CoA + 3-Oxo-OPC4-CoA (R07899, EC 2.3.1.16). Catalysed by acetyl-CoA acyltransferase: JVH1_16730.
* Acetoacetyl-CoA <=> (R)-3-Hydroxybutanoyl-CoA. (R)-3-Hydroxybutanoyl-CoA + NADP+ <=> Acetoacetyl-CoA + NADPH + H+ (R01977, EC 1.1.1.36). Catalysed by acetoacetyl-CoA reductase: JVH1_03035.
* (2S)-Ethylmalonyl-CoA <=> (2R)-Ethylmalonyl-CoA (R09979, EC 5.1.99.1). Catalysed by methylmalonyl-CoA/ethylmalonyl-CoA epimerase: mce.
* 2-Oxoglutarate <=> L-Glutamate. L-Glutamate + NADP+ + H2O <=> 2-Oxoglutarate + Ammonia + NADPH + H+ (R00248, EC 1.4.1.13, 1.4.1.3, 1.4.1.4). Catalysed by glutamate dehydrogenase (NAD(P)+): JVH1_34940; glutamate dehydrogenase (NADP+): gdhA (JVH1_30325); glutamate synthase (NADPH) large chain: gltB (JVH1_18040), JVH1_28355, gltB (JVH1_32690).
* D-Erythrose 4-phosphate + Glycerone phosphate <=> Sedoheptulose 1,7-bisphosphate. Sedoheptulose 1,7-bisphosphate <=> Glycerone phosphate + D-Erythrose 4-phosphate (R01829, EC 4.1.2.13). Catalysed by fructose-bisphosphate aldolase, class II: fbaA.
* S-Adenosylmethioninamine <=> 5'-Methylthioadenosine. S-Adenosylmethioninamine + Putrescine <=> 5'-Methylthioadenosine + Spermidine (R01920, EC 2.5.1.16). Catalysed by spermidine synthase: JVH1_25720.
* 5'-Methylthioadenosine <=> 5-Methylthio-D-ribose. 5'-Methylthioadenosine + H2O <=> Adenine + 5-Methylthio-D-ribose (R01401, EC 3.2.2.9). Catalysed by adenosylhomocysteine nucleosidase: JVH1_04125.
* 5'-Methylthioadenosine <=> S-Methyl-5-thio-D-ribose 1-phosphate. 5'-Methylthioadenosine + Orthophosphate <=> Adenine + S-Methyl-5-thio-D-ribose 1-phosphate (R01402, EC 2.4.2.28). Catalysed by 5'-methylthioadenosine phosphorylase: JVH1_24275; purine-nucleoside/S-methyl-5'-thioadenosine phosphorylase / adenosine deaminase: pgeF.
* Cobalt-sirohydrochlorin <=> Cobalt-factor III. Cobalt-sirohydrochlorin + S-Adenosyl-L-methionine <=> Cobalt-factor III + S-Adenosyl-L-homocysteine (R05808, EC 2.1.1.151). Catalysed by precorrin-2 C20-methyltransferase / precorrin-3B C17-methyltransferase: JVH1_36605.
* Cobalt-precorrin 4 <=> Cobalt-precorrin 5A. Cobalt-precorrin 4 + S-Adenosyl-L-methionine <=> Cobalt-precorrin 5A + S-Adenosyl-L-homocysteine (R05810, EC 2.1.1.271). Catalysed by precorrin-4/cobalt-precorrin-4 C11-methyltransferase: cobM.
* Cobalt-precorrin 6 <=> Cobalt-dihydro-precorrin 6. Cobalt-precorrin 6 + NADH + H+ <=> Cobalt-dihydro-precorrin 6 + NAD+ (R05812, EC 1.3.1.106). Catalysed by precorrin-6A/cobalt-precorrin-6A reductase: JVH1_33600.
* Cobalt-dihydro-precorrin 6 <=> Cobalt-precorrin 7. Cobalt-dihydro-precorrin 6 + S-Adenosyl-L-methionine <=> Cobalt-precorrin 7 + S-Adenosyl-L-homocysteine + CO2 (R07774, EC 2.1.1.196). Catalysed by precorrin-6B C5,15-methyltransferase / cobalt-precorrin-6B C5,C15-methyltransferase: JVH1_33590.
* Cobalt-precorrin 7 <=> Cobalt-precorrin 8. Cobalt-precorrin 7 + S-Adenosyl-L-methionine <=> Cobalt-precorrin 8 + S-Adenosyl-L-homocysteine (R07775, EC 2.1.1.289). Catalysed by precorrin-6B C5,15-methyltransferase / cobalt-precorrin-6B C5,C15-methyltransferase: JVH1_33590.
* Cobalt-precorrin 8 <=> Cobyrinate (R05814, EC 5.4.99.60). Catalysed by precorrin-8X/cobalt-precorrin-8 methylmutase: JVH1_36610.
* Cobyrinate <=> Cob(II)yrinate a,c diamide. Cobyrinate + 2 L-Glutamine + 2 ATP + 2 H2O <=> Cob(II)yrinate a,c diamide + 2 L-Glutamate + 2 ADP + 2 Orthophosphate (R05815, EC 6.3.5.11). Catalysed by cobyrinic acid a,c-diamide synthase: JVH1_03295.
* trans-Anhydromevalonate 5-phosphate <=> Isopentenyl phosphate. trans-Anhydromevalonate 5-phosphate <=> Isopentenyl phosphate + CO2 (R12895, EC 4.1.1.126). Catalysed by flavin prenyltransferase: JVH1_39470.
* Dolichyl phosphate D-mannose + [Protein]-L-serine <=> (Man)1 (Ser/Thr)1. Dolichyl phosphate D-mannose + [Protein]-L-serine <=> Dolichyl phosphate + G13027 (R07620, EC 2.4.1.109). Catalysed by dolichyl-phosphate-mannose-protein mannosyltransferase: JVH1_08025.
* L-2-Aminoadipate 6-semialdehyde <=> L-2-Aminoadipate (R13037). Catalysed by L-aminoadipate-semialdehyde dehydrogenase: JVH1_04930.
* L-2-Aminoadipate <=> 2-Oxoadipate. L-2-Aminoadipate + 2-Oxoglutarate <=> 2-Oxoadipate + L-Glutamate (R01939, EC 2.6.1.39). Catalysed by 2-aminoadipate transaminase: JVH1_05005.
* UDP-N-acetyl-alpha-D-glucosamine <=> UDP-3-O-(3-hydroxytetradecanoyl)-N-acetylglucosamine. (3R)-3-Hydroxytetradecanoyl-[acyl-carrier protein] + UDP-N-acetyl-alpha-D-glucosamine <=> Acyl-carrier protein + UDP-3-O-(3-hydroxytetradecanoyl)-N-acetylglucosamine (R04567, EC 2.3.1.129). Catalysed by UDP-N-acetylglucosamine acyltransferase: JVH1_15955.
* 2-Phosphoglycolate <=> Glycolate. 2-Phosphoglycolate + H2O <=> Glycolate + Orthophosphate (R01334, EC 3.1.3.18). Catalysed by phosphoglycolate phosphatase: JVH1_31440.
* Glycolate + Oxygen <=> Glyoxylate + Hydrogen peroxide (R00475, EC 1.1.3.15). Catalysed by glycolate dehydrogenase FAD-linked subunit: JVH1_35595.
* Glyoxylate + L-Glutamate <=> 2-Oxoglutarate + Glycine. Glycine + 2-Oxoglutarate <=> Glyoxylate + L-Glutamate (R00372, EC 2.6.1.-). Catalysed by 2-aminoadipate transaminase: JVH1_05005.
* Glyoxylate <=> Glycine. L-Alanine + Glyoxylate <=> Pyruvate + Glycine (R00369, EC 2.6.1.-). Catalysed by 2-aminoadipate transaminase: JVH1_05005.
* 3-Ketoglutaryl-[acp] methyl ester <=> 3-Hydroxyglutaryl-[acp] methyl ester. 3-Ketoglutaryl-[acp] methyl ester + NADPH + H+ <=> 3-Hydroxyglutaryl-[acp] methyl ester + NADP+ (R10116, EC 1.1.1.100). Catalysed by 3-oxoacyl-[acyl-carrier protein] reductase: JVH1_37605, JVH1_39300.
* 3-Ketopimeloyl-[acp] methyl ester <=> 3-Hydroxypimeloyl-[acp] methyl ester. 3-Ketopimeloyl-[acp] methyl ester + NADPH + H+ <=> 3-Hydroxypimeloyl-[acp] methyl ester + NADP+ (R10120, EC 1.1.1.100). Catalysed by 3-oxoacyl-[acyl-carrier protein] reductase: JVH1_37605, JVH1_39300.
* 4-Methoxy-2,2'-bipyrrole-5-carbaldehyde + 2-Undecylpyrrole <=> Undecylprodigiosin. 4-Methoxy-2,2'-bipyrrole-5-carbaldehyde + 2-Undecylpyrrole + ATP <=> Undecylprodigiosin + ADP + Orthophosphate (R11673). Catalysed by prodigiosin/undecylprodigiosin synthetase: JVH1_42770.
* 4-Methoxy-2,2'-bipyrrole-5-carbaldehyde + 2-Methyl-3-n-amyl-pyrrole <=> Prodigiosin. 4-Methoxy-2,2'-bipyrrole-5-carbaldehyde + 2-Methyl-3-n-amyl-pyrrole + ATP <=> Prodigiosin + ADP + Orthophosphate (R11662). Catalysed by prodigiosin/undecylprodigiosin synthetase: JVH1_42770.
* 4-Hydroxy-3-polyprenylbenzoate <=> 2-Polyprenylphenol. 2-Polyprenylphenol + CO2 <=> 4-Hydroxy-3-polyprenylbenzoate (R04985, EC 4.1.1.98). Catalysed by flavin prenyltransferase: JVH1_39470.
* 2-Polyprenyl-6-hydroxyphenol <=> 2-Polyprenyl-6-methoxyphenol. 2-Polyprenyl-6-hydroxyphenol + S-Adenosyl-L-methionine <=> 2-Polyprenyl-6-methoxyphenol + S-Adenosyl-L-homocysteine (R08769, EC 2.1.1.222). Catalysed by 2-polyprenyl-6-hydroxyphenyl methylase / 3-demethylubiquinone-9 3-methyltransferase: ubiG (JVH1_10825).
* 2-Methoxy-6-all-trans-polyprenyl-1,4-benzoquinol <=> 5-Methoxy-2-methyl-3-(all-trans-polyprenyl)benzene-1,4-diol. S-Adenosyl-L-methionine + 2-Methoxy-6-all-trans-polyprenyl-1,4-benzoquinol <=> S-Adenosyl-L-homocysteine + 5-Methoxy-2-methyl-3-(all-trans-polyprenyl)benzene-1,4-diol (R09737, EC 2.1.1.201). Catalysed by demethylmenaquinone methyltransferase / 2-methoxy-6-polyprenyl-1,4-benzoquinol methylase: JVH1_27320.
* 3-Demethylubiquinol <=> Ubiquinol. S-Adenosyl-L-methionine + 3-Demethylubiquinol <=> S-Adenosyl-L-homocysteine + Ubiquinol (R12657, EC 2.1.1.64). Catalysed by 2-polyprenyl-6-hydroxyphenyl methylase / 3-demethylubiquinone-9 3-methyltransferase: ubiG.
* UDP-glucose <=> UDP-glucuronate. UDP-glucose + H2O + 2 NAD+ <=> UDP-glucuronate + 2 NADH + 2 H+ (R00286, EC 1.1.1.22). Catalysed by UDPglucose 6-dehydrogenase: JVH1_09120.
* Xylitol <=> D-Xylulose. Xylitol + NAD+ <=> D-Xylulose + NADH + H+ (R01896, EC 1.1.1.14). Catalysed by L-iditol 2-dehydrogenase: JVH1_22870.
* D-Xylulose <=> D-Xylulose 5-phosphate. ATP + D-Xylulose <=> ADP + D-Xylulose 5-phosphate (R01639, EC 2.7.1.17). Catalysed by xylulokinase: xylB (JVH1_22855).
* Phenylacetic acid <=> Phenylacetyl-CoA. ATP + Phenylacetic acid + CoA <=> AMP + Diphosphate + Phenylacetyl-CoA (R02539, EC 6.2.1.30). Catalysed by phenylacetate-CoA ligase: JVH1_21630, paaK (JVH1_22630).
* Phenylacetyl-CoA <=> 2-(1,2-Epoxy-1,2-dihydrophenyl)acetyl-CoA. Phenylacetyl-CoA + Oxygen + NADPH + H+ <=> 2-(1,2-Epoxy-1,2-dihydrophenyl)acetyl-CoA + H2O + NADP+ (R09838, EC 1.14.13.149). Catalysed by ring-1,2-phenylacetyl-CoA epoxidase subunit PaaA: paaA (JVH1_22605); ring-1,2-phenylacetyl-CoA epoxidase subunit PaaB: paaB (JVH1_22610); ring-1,2-phenylacetyl-CoA epoxidase subunit PaaC: paaC (JVH1_22615); ring-1,2-phenylacetyl-CoA epoxidase subunit PaaD: paaD (JVH1_22620); ring-1,2-phenylacetyl-CoA epoxidase subunit PaaE: paaE (JVH1_22625).
* 2-Oxepin-2(3H)-ylideneacetyl-CoA <=> 3-Oxo-5,6-dehydrosuberyl-CoA semialdehyde. 2-Oxepin-2(3H)-ylideneacetyl-CoA + H2O <=> 3-Oxo-5,6-dehydrosuberyl-CoA semialdehyde (R09836, EC 3.3.2.12). Catalysed by oxepin-CoA hydrolase / 3-oxo-5,6-dehydrosuberyl-CoA semialdehyde dehydrogenase: paaZ (JVH1_22580).
* 3-Oxo-5,6-dehydrosuberyl-CoA semialdehyde <=> 3-Oxo-5,6-dehydrosuberyl-CoA. 3-Oxo-5,6-dehydrosuberyl-CoA semialdehyde + NADP+ + H2O <=> 3-Oxo-5,6-dehydrosuberyl-CoA + NADPH + H+ (R09820, EC 1.2.1.91). Catalysed by oxepin-CoA hydrolase / 3-oxo-5,6-dehydrosuberyl-CoA semialdehyde dehydrogenase: paaZ.
